One subsystem of AGORA2 Bacteroides pyogenes JCM 6292, a genome-scale metabolic model of Bacteroides pyogenes JCM 6292, version 2.01: 9 reactions and 3 genes.

1. 1-deoxy-D-xylulose 5-phosphate synthase, EC 4.1.3.37
   Glyceraldehyde 3-phosphate + proton + Pyruvate -> Carbon dioxide + 1-deoxy-D-xylulose 5-phosphate  (cytosol)
   Genes: JCM6292_RS07345

2. 1-deoxy-D-xylulose reductoisomerase, EC 1.1.1.267
   1-deoxy-D-xylulose 5-phosphate + proton + Nicotinamide adenine dinucleotide phosphate - reduced -> 2-C-methyl-D-erythritol 4-phosphate + Nicotinamide adenine dinucleotide phosphate  (cytosol)

3. 2-C-methyl-D-erythritol 4-phosphate cytidylyltransferase, EC 2.7.7.60
   2-C-methyl-D-erythritol 4-phosphate + CTP + proton -> 4-(cytidine 5-diphospho)-2-C-methyl-D-erythritol + Diphosphate  (cytosol)

4. 4-(cytidine 5-diphospho)-2-C-methyl-D-erythritol kinase, EC 2.7.1.148
   4-(cytidine 5-diphospho)-2-C-methyl-D-erythritol + ATP -> 2-phospho-4-(cytidine 5-diphospho)-2-C-methyl-D-erythritol + ADP + proton  (cytosol)
   Genes: JCM6292_RS04065

5. 2-C-methyl-D-erythritol 2,4-cyclodiphosphate synthase, EC 4.6.1.12
   2-phospho-4-(cytidine 5-diphospho)-2-C-methyl-D-erythritol -> 2-C-methyl-D-erythritol 2,4-cyclodiphosphate + CMP  (cytosol)
   Genes: JCM6292_RS13220

6. 2C-methyl-D-erythritol 2,4 cyclodiphosphate dehydratase, EC 1.17.7.1
   2-C-methyl-D-erythritol 2,4-cyclodiphosphate + Nicotinamide adenine dinucleotide - reduced -> 1-hydroxy-2-methyl-2-(E)-butenyl 4-diphosphate + Water + Nicotinamide adenine dinucleotide  (cytosol)

7. 1-hydroxy-2-methyl-2-(E)-butenyl 4-diphosphate reductase (dmpp), EC 1.17.1.2
   1-hydroxy-2-methyl-2-(E)-butenyl 4-diphosphate + proton + Nicotinamide adenine dinucleotide - reduced -> Dimethylallyl diphosphate + Water + Nicotinamide adenine dinucleotide  (cytosol)

8. prenyl transferase, EC 2.5.1.30
   Farnesyl diphosphate + 4 Isopentenyl diphosphate -> all-trans-Heptaprenyl diphosphate + 4 Diphosphate  (cytosol)

9. all-trans-Heptaprenyltransferase, EC 2.5.1.90
   all-trans-Heptaprenyl diphosphate + Isopentenyl diphosphate -> all-trans-Octaprenyl diphosphate + Diphosphate  (cytosol)

Genes: JCM6292_RS04065, JCM6292_RS07345, JCM6292_RS13220

Subsystem: Terpenoid backbone biosynthesis